One subsystem of bin_134 (David-Lee86/min-com-choc), a genome-scale metabolic model of an organism or community that the file does not name: 4 reactions and 5 genes.

- 2-amino-3-carboxymuconate-6-semialdehyde => quinolinate + H2O + H+ in the cytosol. rxn02989, no gene assigned.
- 5-phospho-α-D-ribose 1-diphosphate + quinolinate + 2 H+ => β-nicotinate D-ribonucleotide + diphosphate + CO2 in the cytosol. Nicotinate-nucleotide:pyrophosphate phosphoribosyltransferase, encoded by (bin_134_contig494_393_746_-) or (bin_134_contig494_1_354_-).
- β-nicotinate D-ribonucleotide + ATP + H+ => nicotinate adenine dinucleotide + diphosphate in the cytosol. ATP:nicotinamide-nucleotide adenylyltransferase, no gene assigned.
- ATP + nicotinate adenine dinucleotide + L-glutamine + H2O => H+ + L-glutamate + AMP + diphosphate + NAD+ in the cytosol. Deamido-NAD+:L-glutamine amido-ligase (AMP-forming), encoded by (bin_134_contig566_1012_1701_-) or (bin_134_contig566_2_244_-) or (bin_134_contig566_360_1007_-).

Genes: bin_134_contig494_393_746_-, bin_134_contig494_1_354_-, bin_134_contig566_1012_1701_-, bin_134_contig566_2_244_-, bin_134_contig566_360_1007_-

Subsystem: NAD biosynthesis from 2-amino-3-carboxymuconate semialdehyde